One subsystem of AGORA2 Bacillus cereus Rock3 42, a genome-scale metabolic model of Bacillus cereus Rock3 42, version 2.01: 4 reactions and 8 genes.

- beta-D-Galactosyl-1,4-beta-D-glucosylceramide + Water <=> D-Galactose + D-glucosyl-N-acylsphingosine in the cytosol. beta-D-Galactosyl-1,4-beta-D-glucosylceramide galactohydrolase, encoded by BCERE0021_RS26920.
- beta-D-Galactosyl-1,4-beta-D-glucosylceramide + Water <=> beta D-Galactose + D-glucosyl-N-acylsphingosine in the cytosol. beta-D-Galactosyl-1,4-beta-D-glucosylceramide galactohydrolase, encoded by BCERE0021_RS26920.
- Water + sphingomyelin betaine => choline phosphate(1-) + N-acylsphingosine + proton in the cytosol. Sphingomyelin Phosphodiesterase (EC 3.1.4.12), encoded by WP_000748666.1 or BCERE0021_RS20095 or BCERE0021_RS11890 or BCERE0021_RS17450 or WP_001069260.1 or WP_001171061.1.
- proton + Palmitoyl-CoA (n-C16:0CoA) + L-serine => (2S)-1-hydroxy-3-oxooctadecan-2-aminium + Carbon dioxide + Coenzyme A in the cytosol. Serine C-Palmitoyltransferase (EC 2.3.1.50), encoded by WP_000195485.1.

Subsystem: Sphingolipid metabolism